metaCyc (sthiele/pyasp): 3-chlorotoluene degradation II
Organism: an organism or community that the file does not name
3 reactions.
The model file names no subsystems; reactions are grouped by the subsystem or pathway that their identifiers have in BiGG, VMH, KEGG or MetaCyc, so a group may be only a fragment of its pathway.

- 3-chlorobenzyl alcohol: C7H7OCl + NAD+: C21H26N7O14P2 <=> H+: H + 3-chlorobenzaldehyde: C7H5OCl + NADH: C21H27N7O14P2 in the CCO-CYTOSOL. 3-chlorobenzyl alcohol dehydrogenase, no gene assigned.
- 3-chlorobenzaldehyde: C7H5OCl + H2O: H2O + NAD+: C21H26N7O14P2 <=> 3-chlorobenzoate: C7H4O2Cl + NADH: C21H27N7O14P2 + 2 H+: H in the CCO-CYTOSOL. Chlorobenzaldehyde dehydrogenase (NAD+), no gene assigned.
- H+: H + 3-chlorotoluene: C7H7Cl + NADH: C21H27N7O14P2 + oxygen: O2 <=> 3-chlorobenzyl alcohol: C7H7OCl + NAD+: C21H26N7O14P2 + H2O: H2O in the CCO-CYTOSOL. RXN-9908, no gene assigned.